filtered-Reactions.tbl (DriesClose/Validation-PaRMMoSaHN): 4-deoxy-L-threo-hex-4-enopyranuronate degradation
Organism: an organism or community that the file does not name
8 reactions and 5 genes.

reaction | equation | compartment | EC | gene rule | PMID
ATP:2-dehydro-3-deoxy-D-gluconate 6-phosphotransferase | ATP + 2-keto-3-deoxygluconate -> H+ + ADP + 2-Keto-3-deoxy-6-phosphogluconate | cytosol | 2.7.1.178, 2.7.1.45 | BPNJPA_12330 | -
2-dehydro-3-deoxy-D-gluconate-6-phosphate D-glyceraldehyde-3-phosphate-lyase | 2-Keto-3-deoxy-6-phosphogluconate <-> Pyruvate + Glyceraldehyde3-phosphate | cytosol | 4.1.2.55, 4.1.2.14 | BPNJPA_12335 | -
2-dehydro-3-deoxy-D-galactonate-6-phosphate D-glyceraldehyde-3-phosphate-lyase (pyruvate-forming) | 2-Dehydro-3-deoxy-D-galactonate 6-phosphate <-> Pyruvate + Glyceraldehyde3-phosphate | cytosol | 4.1.2.55, 4.1.2.14 | BPNJPA_12335 | -
D-4-Hydroxy-2-oxoglutarate glyoxylate-lyase | (2R)-2-hydroxy-4-oxopentanedioate <-> Pyruvate + Glyoxalate | cytosol | 4.1.1.112, 4.1.1.3, 7.2.4.2 | BPNJPA_07125 or BPNJPA_12335 | -
2-Dehydro-3-deoxy-D-gluconate:NAD+ 5-oxidoreductase | NAD + 2-keto-3-deoxygluconate <-> H+ + NADH + 2,5-Diketo-3-deoxy-D-gluconate | cytosol | 1.1.1.127 | BPNJPA_12635 | -
5-Dehydro-4-deoxy-D-glucuronate ketol-isomerase | 5-Dehydro-4-deoxy-D-glucuronate <-> 2,5-Diketo-3-deoxy-D-gluconate | cytosol | 5.3.1.17 | BPNJPA_12640 | -
4-deoxy-L-threo-5-hexulose uronate isomerase | 5-keto-4-deoxyuronate <-> 2,5-diketo-3-deoxygluconate | cytosol | 5.3.1.17 | BPNJPA_12640 | -
ATP:2-dehydro-3-deoxy-D-gluconate 6-phosphotransferase | ATP + 2-keto-3-deoxygluconate -> H+ + ADP + 2-Dehydro-3-deoxy-D-galactonate 6-phosphate | cytosol | 2.7.1.178, 2.7.1.45 | BPNJPA_12330 | -